One subsystem of iJO1366 (dn8-bit/Muacc), a genome-scale metabolic model of Escherichia coli str. K-12 substr. MG1655: 15 reactions and 10 genes.

1. murein polymerizing transglycosylase
   2 Undecaprenyl-diphospho-N-acetylmuramoyl-(N-acetylglucosamine)-L-ala-D-glu-meso-2,6-diaminopimeloyl-D-ala-D-ala [cytoplasm] => 2 Undecaprenyl diphosphate [cytoplasm] + 2 H+ [cytoplasm] + two linked disacharide pentapeptide murein units (uncrosslinked, middle of chain) [periplasm]
   Genes: ((mrcA and murJ) or (mrcB and murJ)) or (murJ and pbpC)

2. murein polymerizing transglycosylase 2 (three linked units)
   Undecaprenyl-diphospho-N-acetylmuramoyl-(N-acetylglucosamine)-L-ala-D-glu-meso-2,6-diaminopimeloyl-D-ala-D-ala [cytoplasm] + two linked disacharide pentapeptide murein units (uncrosslinked, middle of chain) [periplasm] => Undecaprenyl diphosphate [cytoplasm] + H+ [cytoplasm] + three linked disacharide pentapeptide murein units (uncrosslinked, middle of chain) [periplasm]
   Genes: ((mrcA and murJ) or (mrcB and murJ)) or (murJ and pbpC)

3. murein crosslinking transpeptidase 1A:(A2pm->D-ala) (periplasm)
   three linked disacharide pentapeptide murein units (uncrosslinked, middle of chain) => 2 D-Alanine + three disacharide linked murein units (pentapeptide crosslinked tetrapeptide (A2pm->D-ala) tetrapeptide corsslinked tetrapeptide (A2pm->D-ala)) (middle of chain)  (periplasm)
   Genes: ((ftsI or mrdA) or mrcA) or mrcB

4. murein D,D-carboxypeptidase (murein5px4px4p) (periplasm), EC 3.4.16.4
   three disacharide linked murein units (pentapeptide crosslinked tetrapeptide (A2pm->D-ala) tetrapeptide corsslinked tetrapeptide (A2pm->D-ala)) (middle of chain) + H2O => D-Alanine + three disacharide linked murein units (tetrapeptide crosslinked tetrapeptide (A2pm->D-ala) & tetrapeptide corsslinked tetrapeptide (A2pm->D-ala)) (middle of chain)  (periplasm)
   Genes: ((dacA or dacB) or dacC) or dacD

5. murein crosslinking transpeptidase 1B:(A2pm->A2pm) (periplasm)
   two linked disacharide pentapeptide murein units (uncrosslinked, middle of chain) => two disacharide linked murein units, pentapeptide corsslinked tripeptide (A2pm->A2pm) (middle of chain) + D-Alanyl-D-alanine  (periplasm)
   Genes: mrcB or mrcA

6. murein L,D-carboxypeptidase (murein5px3p) (periplasm), EC 3.4.17.13
   two disacharide linked murein units, pentapeptide corsslinked tripeptide (A2pm->A2pm) (middle of chain) + H2O => two disacharide linked murein units, tripeptide crosslinked tripeptide (A2pm->A2pm) (middle of chain) + D-Alanyl-D-alanine  (periplasm)

7. murein crosslinking transpeptidase 1A:(A2pm->D-ala) (periplasm)
   two linked disacharide pentapeptide murein units (uncrosslinked, middle of chain) => D-Alanine + two disacharide linked murein units, pentapeptide crosslinked tetrapeptide (A2pm->D-ala) (middle of chain)  (periplasm)
   Genes: ((ftsI or mrdA) or mrcB) or mrcA

8. murein D,D-carboxypeptidase (murein5px4p) (periplasm), EC 3.4.16.4
   two disacharide linked murein units, pentapeptide crosslinked tetrapeptide (A2pm->D-ala) (middle of chain) + H2O => D-Alanine + two disacharide linked murein units, tetrapeptide corsslinked tetrapeptide (A2pm->D-ala) (middle of chain)  (periplasm)
   Genes: ((dacA or dacB) or dacC) or dacD

9. murein L,D-carboxypeptidase (murein5px4p) (periplasm), EC 3.4.17.13
   two disacharide linked murein units, pentapeptide crosslinked tetrapeptide (A2pm->D-ala) (middle of chain) + H2O => two disacharide linked murein units, tripeptide crosslinked tetrapeptide (A2pm->D-ala) (middle of chain) + D-Alanyl-D-alanine  (periplasm)

10. murein D,D-carboxypeptidase (murein5p5p) (periplasm), EC 3.4.16.4
   two linked disacharide pentapeptide murein units (uncrosslinked, middle of chain) + H2O => D-Alanine + two linked disacharide pentapeptide and tetrapeptide murein units (uncrosslinked, middle of chain)  (periplasm)
   Genes: ((dacA or dacB) or dacC) or dacD

11. murein D,D-carboxypeptidase (murein5p4p) (periplasm), EC 3.4.16.4
   two linked disacharide pentapeptide and tetrapeptide murein units (uncrosslinked, middle of chain) + H2O => D-Alanine + two linked disacharide tetrapeptide murein units (uncrosslinked, middle of chain)  (periplasm)
   Genes: ((dacA or dacB) or dacC) or dacD

12. murein L,D-carboxypeptidase (murein4p4p) (periplasm), EC 3.4.17.13
   two linked disacharide tetrapeptide murein units (uncrosslinked, middle of chain) + H2O => D-Alanine + two linked disacharide tetrapeptide and tripeptide murein units (uncrosslinked, middle of chain)  (periplasm)

13. murein L,D-carboxypeptidase (murein4p3p) (periplasm), EC 3.4.17.13
   two linked disacharide tetrapeptide and tripeptide murein units (uncrosslinked, middle of chain) + H2O => D-Alanine + two linked disacharide tripeptide murein units (uncrosslinked, middle of chain)  (periplasm)

14. murein L,D-carboxypeptidase (murein5p5p) (periplasm), EC 3.4.17.13
   two linked disacharide pentapeptide murein units (uncrosslinked, middle of chain) + H2O => two linked disacharide pentapeptide and tripeptide murein units (uncrosslinked, middle of chain) + D-Alanyl-D-alanine  (periplasm)

15. murein D,D-carboxypeptidase (murein5p3p) (periplasm), EC 3.4.16.4
   two linked disacharide pentapeptide and tripeptide murein units (uncrosslinked, middle of chain) + H2O => D-Alanine + two linked disacharide tetrapeptide and tripeptide murein units (uncrosslinked, middle of chain)  (periplasm)
   Genes: ((dacA or dacB) or dacC) or dacD

Genes: dacA, dacB, dacC, dacD, mrcA, murJ, mrcB, pbpC, ftsI, mrdA

Subsystem: Murein Biosynthesis